Path2Models BMID000000142737: Polyketide sugar unit biosynthesis
Organism: Corynebacterium pseudotuberculosis 1/06-A
2 reactions and 2 genes.
The model assigns no subsystems; reactions are grouped by the KEGG pathway of their KEGG reaction, so a group may be only a fragment of its pathway. Arrows are two-way because the pipeline did not curate directions.

- H2O + dTDP-4-dehydro-6-deoxy-alpha-D-glucose ⇌ dTDP-alpha-D-glucose in the intracellular. dTDPglucose 4,6-hydro-lyase (EC 4.2.1.46), encoded by Cp106_0228. KEGG R06513.
- H(+) + diphosphate(3-) + dTDP-alpha-D-glucose ⇌ H(+) + dTTP(3-) + alpha-D-glucose 1-phosphate(2-) in the intracellular. dTTP:alpha-D-glucose-1-phosphate thymidylyltransferase (EC 2.7.7.24, 2.7.7.33), encoded by Cp106_0226. KEGG R02328.

Genes: Cp106_0228, Cp106_0226